SRR9220227.asm1 (Gibbons-Lab/2021_microbiome_course_data): Folate biosynthesis
Organism: an organism or community that the file does not name
5 reactions and 5 genes.
The model file names no subsystems; reactions are grouped by the subsystem or pathway that their identifiers have in BiGG, VMH, KEGG or MetaCyc, so a group may be only a fragment of its pathway.

1. Dihydrofolate:NAD+ oxidoreductase (DHFOR), EC 1.5.1.3
   Folate + H+ + NADH → 7,8-Dihydrofolate + NAD+  (cytosol)
   Genes: k141_283_11 or k141_515_4

2. Dihydroneopterin aldolase (DHNPA_1)
   Dihydroneopterin → 2 Amino 4 hydroxy 6 hydroxymethyl 7 8 dihydropteridine + Glycolaldehyde  (cytosol)
   Genes: k141_193_4 or k141_6_39

3. Dihydropteroate synthase (DHPS)
   2 Amino 4 hydroxy 6 hydroxymethyl 7 8 dihydropteridine + 4-Aminobenzoate → Dihydropteroate + H2O  (cytosol)
   Genes: k141_511_97

4. 5,6,7,8-Tetrahydrofolate:NAD+ oxidoreductase (THFOR1), EC 1.5.1.3
   Folate + 2 H+ + 2 NADH → 2 NAD+ + 5,6,7,8-Tetrahydrofolate  (cytosol)
   Genes: k141_283_11 or k141_515_4

5. 5,6,7,8-Tetrahydrofolate:NADP+ oxidoreductase (THFOR2), EC 1.5.1.3
   Folate + 2 H+ + 2 NADPH → 2 NADP+ + 5,6,7,8-Tetrahydrofolate  (cytosol)
   Genes: k141_283_11 or k141_515_4

Genes: k141_283_11, k141_515_4, k141_193_4, k141_6_39, k141_511_97